# Triacylglycerol Degradation TG(18:0/18:0/20:0) (SMP0012631, PW013494)

Organism: Arabidopsis thaliana
Category: Metabolite Pathway / Metabolic

## Summary
In higher plants, the primary seed storage reserve is triacylglycerol rather than carbohydrates. Thus, triacylglycerol degradation is an important pathway from which plants obtain energy for growth. First, triacylglycerol lipase, an enzyme localized to the oil body (storage vacuole) membrane, catalyzes the conversion of a triglyceride into a 1,2-diglyceride. Second, the predicted enzyme diglyceride lipase (coloured orange in the image) is theorized to catalyze the conversion of a 1,2-diglyceride iinto a 2-acylglycerol. Third, a 2-acylglycerol is spontaneously converted into a 1-monoglyceride. Fourth, acylhydrolase catalyzes the conversion of a 1-monoglyceride into glycerol. Fifth, glycerol kinase catalyzes the conversion of glycerol into glycerol 3-phosphate. Sixth, glycerol-3-phosphate dehydrogenase (coloured dark green in the image), localized to the mitochondrial inner membrane, catalyzes the conversion of glycerol 3-phosphate into glycerone phosphate.

## Proteins
glycerol kinase (NHO1, Q9M8L4); acylhydrolase (DSEL, O49523); glycerol 3-phosphate transporter (?, Z0Z000); glycerol-3-phosphate dehydrogenase (SDP6, Q9SS48); diglyceride lipase (?, Z0Z000); triacylglycerol lipase (SDP1, Q9LZA6)

## Metabolites
Adenosine diphosphate; Adenosine triphosphate; Arachidic acid; DG(18:0/18:0/0:0); Glycerol; Glycerol 3-phosphate; Glycerone phosphate; Hydrogen Ion; MG(0:0/18:0/0:0); MG(18:0/0:0/0:0); Stearic acid; TG(18:0/18:0/20:0)[iso3]; Water; an electron-transfer quinone; electron-transfer quinol

## Reactions and transport
1. TG(18:0/18:0/20:0)[iso3] + Water => Arachidic acid + Hydrogen Ion + DG(18:0/18:0/0:0); catalysed by triacylglycerol lipase (SDP1); EC 3.1.1.3
2. Water + DG(18:0/18:0/0:0) => Stearic acid + Hydrogen Ion + MG(0:0/18:0/0:0); catalysed by diglyceride lipase (?); EC 3.1.1.34/3.1.1.79
3. MG(0:0/18:0/0:0) => MG(18:0/0:0/0:0); spontaneous
4. Water + MG(18:0/0:0/0:0) => Glycerol + Stearic acid + Hydrogen Ion; catalysed by acylhydrolase (DSEL); EC 3.1.1.23
5. Glycerol + Adenosine triphosphate <=> Adenosine diphosphate + Hydrogen Ion + Glycerol 3-phosphate; catalysed by glycerol kinase (NHO1); EC 2.7.1.30
6. Transport: Glycerol 3-phosphate [Cytosol] => Glycerol 3-phosphate [Mitochondrial Inner Membrane]; transporter: glycerol 3-phosphate transporter (?)
7. Glycerol 3-phosphate + an electron-transfer quinone => Glycerone phosphate + electron-transfer quinol; catalysed by glycerol-3-phosphate dehydrogenase (SDP6); EC 1.1.5.3

## Linked pathways
diacylglycerol and triacylglycerol biosynthesis via TG(18:0/18:0/20:0)[iso3]

## References
PMID 22303259, PMID 21477884, PMID 14756771, PMID 12586344, PMID 11130712, PMID 27862469, PMID 11130713